Phosphatidylcholine Biosynthesis PC(14:1(9Z)/18:1(9Z)) (SMP0080465, PW081481)

Organism: Bos taurus
Category: Metabolite Pathway / Metabolic
Propagated by homology from SMP0014252

Summary
Phosphatidylcholines (PC) are a class of phospholipids that incorporate a phosphocholine headgroup into a diacylglycerol backbone. They are the most abundant phospholipid in eukaryotic cell membranes and has both structural and signalling roles. In eukaryotes, there exist two phosphatidylcholine biosynthesis pathways: the Kennedy pathway and the methylation pathway. The Kennedy pathway begins with the direct phosphorylation of free choline into phosphocholine followed by conversion into CDP-choline and subsequently phosphatidylcholine. It is the major synthesis route in animals. The methylation pathway involves the 3 successive methylations of phosphatidylethanolamine to form phosphatidylcholine. The first reaction of the Kennedy pathway involves the cytosol-localized enzyme choline/ethanolamine kinase catalyzing the conversion of choline into phosphocholine. Second, choline-phosphate cytidylyltransferase, localized to the endoplasmic reticulum membrane, catalyzes the conversion of phosphocholine to CDP-choline. Last, choline/ethanolaminephosphotransferase catalyzes phosphatidylcholine biosynthesis from CDP-choline. It requires either magnesium or manganese ions as cofactors. A parallel Kennedy pathway forms phosphatidylethanolamine from ethanolamine - the only difference being a different enzyme, ethanolamine-phosphate cytidylyltransferase, catalyzing the second step. Phosphatidylethanolamine is also synthesized from phosphatidylserine in the mitochondrial membrane by phosphatidylserine decarboxylase. Phosphatidylethanolamine funnels into the methylation pathway in which phosphatidylethanolamine N-methyltransferase (PEMT) then catalyzes three sequential N-methylation steps to convert phosphatidylethanolamine to phosphatidylcholine. PEMT uses S-adenosyl-L-methionine as a methyl donor.

Reactions
1. PS(14:1(9Z)/18:1(9Z)) => PE(14:1(9Z)/18:1(9Z)) + Carbon dioxide; enzyme: Phosphatidylserine decarboxylase proenzyme, mitochondrial (PISD)
2. Transport: PE(14:1(9Z)/18:1(9Z)) [Endoplasmic Reticulum Membrane] => PE(14:1(9Z)/18:1(9Z)) [Mitochondrial membrane]
3. Transport: PE(14:1(9Z)/18:1(9Z)) [Mitochondrial Inner Membrane] => PE(14:1(9Z)/18:1(9Z)) [Mitochondrial membrane]
4. PE(14:1(9Z)/18:1(9Z)) + S-Adenosylmethionine => S-Adenosylhomocysteine + PE-NMe(14:1(9Z)/18:1(9Z)); enzyme: Phosphatidylethanolamine N-methyltransferase (PEMT)
5. PE-NMe(14:1(9Z)/18:1(9Z)) + S-Adenosylmethionine => S-Adenosylhomocysteine + PE-NMe2(14:1(9Z)/18:1(9Z)); enzyme: Phosphatidylethanolamine N-methyltransferase (PEMT); EC 2.1.1.71
6. PE-NMe2(14:1(9Z)/18:1(9Z)) + S-Adenosylmethionine => S-Adenosylhomocysteine + PC(14:1(9Z)/18:1(9Z)); enzyme: Phosphatidylethanolamine N-methyltransferase (PEMT); EC 2.1.1.71
7. Transport: PC(14:1(9Z)/18:1(9Z)) [Endoplasmic Reticulum Membrane] => PC(14:1(9Z)/18:1(9Z)) [Mitochondrial membrane]
8. Ethanolamine + Adenosine triphosphate => Adenosine diphosphate + Hydrogen Ion + O-Phosphoethanolamine; enzyme: Choline kinase alpha (CHKA); EC 2.7.1.82
9. Cytidine triphosphate + O-Phosphoethanolamine => CDP-Ethanolamine + Pyrophosphate; enzyme: Ethanolamine-phosphate cytidylyltransferase (PCYT2); EC 2.7.7.14
10. CDP-Ethanolamine + DG(14:1(9Z)/18:1(9Z)/0:0) => Cytidine monophosphate + PE(14:1(9Z)/18:1(9Z)); enzyme: Ethanolaminephosphotransferase 1 (SELENOI)
11. Choline + Adenosine triphosphate => Adenosine diphosphate + Phosphorylcholine; enzyme: Choline kinase alpha (CHKA)
12. Cytidine triphosphate + Phosphorylcholine => CDP-Choline + Pyrophosphate; enzyme: Ethanolamine-phosphate cytidylyltransferase (PCYT2); EC 2.7.7.15
13. CDP-Choline + DG(14:1(9Z)/18:1(9Z)/0:0) => Cytidine monophosphate + Hydrogen Ion + PC(14:1(9Z)/18:1(9Z)); enzyme: Ethanolaminephosphotransferase 1 (SELENOI)

Proteins
Phosphatidylethanolamine N-methyltransferase (PEMT, Q7YRH6); Phosphatidylserine decarboxylase proenzyme, mitochondrial (PISD, Q58DH2); Ethanolamine-phosphate cytidylyltransferase (PCYT2, Q5EA75); Choline kinase alpha (CHKA, F1MI39); Ethanolaminephosphotransferase 1 (SELENOI, Q17QM4)

Metabolites
Adenosine diphosphate; Adenosine triphosphate; CDP-Choline; CDP-Ethanolamine; Carbon dioxide; Choline; Cytidine monophosphate; Cytidine triphosphate; DG(14:1(9Z)/18:1(9Z)/0:0); Ethanolamine; Hydrogen Ion; O-Phosphoethanolamine; PC(14:1(9Z)/18:1(9Z)); PE(14:1(9Z)/18:1(9Z)); PE-NMe(14:1(9Z)/18:1(9Z)); PE-NMe2(14:1(9Z)/18:1(9Z)); PS(14:1(9Z)/18:1(9Z)); Phosphorylcholine; Pyrophosphate; S-Adenosylhomocysteine; S-Adenosylmethionine

References
PMID 16305752, PMID 19393038, PMID 6859873